AGORA2 Enterococcus faecalis B4969: Reactions with no subsystem
Organism: Enterococcus faecalis B4969
11 reactions and 10 genes.

reaction | equation | compartment | EC | gene rule | PMID
ATP synthase (four protons for one ATP) | ADP [cytosol] + 4 proton [extracellular space] + hydrogenphosphate [cytosol] → ATP [cytosol] + Water [cytosol] + 3 proton [cytosol] | several | 3.6.3.14 | unknown gene and SQS_RS18810 and SQS_RS18815 and unknown gene and SQS_RS18830 and unknown gene and SQS_RS18820 and unknown gene and SQS_RS18825 | -
cytochrome oxidase bd (ubiquinol-8: 2 protons) | 2 proton [cytosol] + 0.5 O2 [cytosol] + Ubiquinol-8 [cytosol] → Water [cytosol] + 2 proton [extracellular space] + Ubiquinone-8 [cytosol] | several | 1.10.3.14 | 1157411.3.1990.peg or 1157411.3.1991_17.peg | -
frdo | Reduced ferredoxin + Nicotinamide adenine dinucleotide phosphate → Oxidized ferredoxin + proton + Nicotinamide adenine dinucleotide phosphate - reduced | cytosol | 1.18.1.2 | - | -
hydrogenase (ubiquinone-8: 2 protons) | Hydrogen [cytosol] + 2 proton [cytosol] + Ubiquinone-8 [cytosol] → 2 proton [extracellular space] + Ubiquinol-8 [cytosol] | several | 1.12.99.6 | unknown genes and SQS_RS16615 and unknown gene | -
NADH dehydrogenase (ubiquinone-8 ) | proton + Nicotinamide adenine dinucleotide - reduced + Ubiquinone-8 → Nicotinamide adenine dinucleotide + Ubiquinol-8 | cytosol | 1.6.5.3 | SQS_RS07980 or SQS_RS16585 | -
cytochrome oxidase bd (menaquinol-8: 2 protons) | 2 proton [cytosol] + Menaquinol 8 [cytosol] + 0.5 O2 [cytosol] → Water [cytosol] + 2 proton [extracellular space] + Menaquinone 8 [cytosol] | several | 1.10.3.12 | 1157411.3.1990.peg or 1157411.3.1991_17.peg | -
NADH dehydrogenase (menaquinone-8 & 0 protons) | proton + Menaquinone 8 + Nicotinamide adenine dinucleotide - reduced → Menaquinol 8 + Nicotinamide adenine dinucleotide | cytosol | 1.6.5.3 | SQS_RS07980 or SQS_RS16585 | -
Trimethylamine N-oxide reductase (menaquinol 8) | proton + Menaquinol 8 + Trimethylamine N-oxide → Water + Menaquinone 8 + trimethylamine | cytosol | 1.6.6.9 | - | -
bio1 | 0.0079397 10-Formyltetrahydrofolate + 0.0079397 2-Demethylmenaquinone 8 + 0.0079397 5-Methyltetrahydrofolate + 0.0079397 acyl carrier protein + 0.0018061 Peptidoglycan polymer (n subunits) + 0.0079397 Adenosylcobalamin + 0.0018061 Anteisoheptadecanoyllipoteichoic acid (n=24), linked, unsubstituted + 0.0018061 Anteisoheptadecanoyllipoteichoic acid (n=24), linked, N-acetyl-D-glucosamine + 0.0018061 Anteisoheptadecanoyllipoteichoic acid (n=24), linked, D-alanine substituted + 0.0018061 Anteisoheptadecanoyllipoteichoic acid (n=24), linked, glucose substituted + 0.26756 L-alanine + 0.0079397 S-Adenosyl-L-methionine + 0.1934 L-arginine + 0.14833 L-asparagine + 0.14833 L-aspartate + 41.2914 ATP + 0.0079397 calcium(2+) + 0.0079397 Chloride + 0.0085871 cardiolipin (tetraoctadecanoyl, n-C18:0) + 0.0085871 cardiolipin (14-methyl-hexadecanoyl, anteiso-C17) + 0.0085871 cardiolipin (15-methyl-hexadecanoyl, iso-C17) + 0.0079397 Coenzyme A + 0.0079397 Co2+ + 0.026124 CTP + 0.0079397 Cu2+ + 0.056954 L-cysteine + 0.016879 dATP + 0.0099982 dCTP + 0.0099982 dGTP + DNA replication + 0.016879 dTTP + 0.0079397 Flavin adenine dinucleotide oxidized + 0.0079397 Fe2+ + 0.0079397 Fe3+ + 0.261 L-glutamine + 0.261 L-glutamate + 0.40933 Glycine + 0.0018061 glycerol teichoic acid (n=45), linked, unsubstituted + 0.0018061 glycerol teichoic acid (n=45), linked, D-ala substituted + 0.0018061 glycerol teichoic acid (n=45), linked, glucose substituted + 0.0079397 Reduced glutathione + 0.042403 GTP + 41.257 proton + 0.081948 L-histidine + 0.0018061 Isoheptadecanoyllipoteichoic acid (n=24), linked, unsubstituted + 0.0018061 Isoheptadecanoyllipoteichoic acid (n=24), linked, N-acetyl-D-glucosamine + 0.0018061 Isoheptadecanoyllipoteichoic acid (n=24), linked, D-alanine substituted + 0.0018061 Isoheptadecanoyllipoteichoic acid (n=24), linked, glucose substituted + 0.27043 L-isoleucine + 0.0079397 potassium + 0.34746 L-leucine + 0.3237 L-lysine + 0.1135 L-methionine + 0.0079397 magnesium + 0.0079397 Mn2+ + 0.0079397 Menaquinone 8 + 0.0079397 Nicotinamide adenine dinucleotide + 0.0079397 Nicotinamide adenine dinucleotide phosphate + 0.0085871 phosphatidylethanolamine (dioctadecanoyl, n-C18:0) + 0.0085871 Phosphatidylethanolamine (14-methyl-hexadecanoyl, anteiso-C17) + 0.0085871 Phosphatidylethanolamine (15-methyl-hexadecanoyl, iso-C17) + 0.0085871 Phosphatidylglycerol (dioctadecanoyl, n-C18:0) + 0.0085871 Phosphatidylglycerol (14-methyl-hexadecanoyl, anteiso-C17) + 0.0085871 Phosphatidylglycerol (15-methyl-hexadecanoyl, iso-C17) + 0.17619 L-phenylalanine + 0.0079397 Protoheme + 0.16103 L-proline + Protein biosynthesis + 0.0079397 Putrescine + 0.0079397 Pyridoxal 5-phosphate + 0.0079397 Ubiquinone-8 + 0.0079397 Riboflavin + RNA transcription + 0.21675 L-serine + 0.0079397 Siroheme + 0.0079397 sulfate + 0.0079397 Spermidine + 0.0018061 Stearoyllipoteichoic acid (n=24), linked, unsubstituted + 0.0018061 Stearoyllipoteichoic acid (n=24), linked, N-acetyl-D-glucosamine + 0.0018061 Stearoyllipoteichoic acid (n=24), linked, D-alanine substituted + 0.0018061 Stearoyllipoteichoic acid (n=24), linked, glucose substituted + 0.0018061 minor teichoic acid (acetylgalactosamine glucose phosphate, n=30) + 0.0079397 5,6,7,8-Tetrahydrofolate + 0.0079397 Thiamine diphosphate + 0.18684 L-threonine + 0.054496 L-tryptophan + 0.11104 L-tyrosine + 0.0018061 Undecaprenyl diphosphate + 0.028225 UTP + 0.30772 L-valine + 0.0079397 Zinc → 0.0072242 Peptidoglycan polymer (n-1 subunits) + 41.257 ADP + 0.0079397 apoprotein + Produced biomass + 0.0079397 Cobinamide + 0.0079397 5,6-Dimethylbenzimidazole + 45.354 Water + 41.2491 hydrogenphosphate + 0.1849 Diphosphate | cytosol | - | - | -
NADH dehydrogenase (demethylmenaquinone-8 & 0 protons) | 2-Demethylmenaquinone 8 + proton + Nicotinamide adenine dinucleotide - reduced → 2-Demethylmenaquinol 8 + Nicotinamide adenine dinucleotide | cytosol | 1.6.5.3 | SQS_RS07980 or SQS_RS16585 | -
Trimethylamine N-oxide reductase (demethylmenaquinol 8) | 2-Demethylmenaquinol 8 + proton + Trimethylamine N-oxide → 2-Demethylmenaquinone 8 + Water + trimethylamine | cytosol | 1.6.6.9 | - | -

Genes: SQS_RS18810, SQS_RS18815, SQS_RS18830, SQS_RS18820, SQS_RS18825, 1157411.3.1990.peg, 1157411.3.1991_17.peg, SQS_RS16615, SQS_RS07980, SQS_RS16585